Pyruvate metabolism in Staphylococcus aureus M0001
Subsystem of AGORA2 Staphylococcus aureus M0001, a genome-scale metabolic model of Staphylococcus aureus M0001, version 2.01. It holds 22 reactions and 26 genes.

1. aldehyde dehydrogenase (aminoacetaldehyde, nad[c]), EC 1.2.1.3
   Aminoacetaldehyde + H2O + NAD+ <-> Glycine + 2 H+ + NADH  (cytosol)
   Genes: SWC_RS12020 or SWC_RS11370
   MetaNetX MNXR27865

2. acetoin dehydrogenase, EC 1.1.1.5
   (R)-Acetoin + NAD+ -> Diacetyl + H+ + NADH  (cytosol)
   Genes: SWC_RS15485
   MetaNetX MNXR15024

3. 2-Oxogluterate synthase, EC 1.2.4.2, 1.8.1.4, 2.3.1.61
   CO2 + NADH + Succinyl-CoA -> 2-Oxoglutarate + CoA + NAD+  (cytosol)
   Genes: SWC_RS08745 or SWC_RS08740
   MetaNetX MNXR595

4. alcohol dehydrogenase (glycerol), EC 1.1.1.1
   D-Glyceraldehyde + H+ + NADH <-> Glycerol + NAD+  (cytosol)
   Genes: SWC_RS04600 or SWC_RS15595
   MetaNetX MNXR68334

5. Dihydroxyacetone phosphotransferase, EC 2.7.1.121
   glycerone + Phosphoenolpyruvate -> Dihydroxyacetone phosphate + Pyruvate  (cytosol)
   Genes: SWC_RS04825 or SWC_RS04825 or SWC_RS04820 or SWC_RS04815
   MetaNetX MNXR1539

6. D-Lactate Dehydrogenase, EC 1.1.1.28
   D-lactate + NAD+ <-> H+ + NADH + Pyruvate  (cytosol)
   Genes: SWC_RS13980 or SWC_RS14160
   Rhea 16372; KEGG R00704; MetaNetX MNXR101037

7. pyruvate formate lyase, EC 2.3.1.54
   CoA + Pyruvate -> Acetyl-CoA + Formate  (cytosol)
   Genes: SWC_RS15975 or SWC_RS15980
   MetaNetX MNXR4175

8. acetaldehyde dehydrogenase (acetylating), EC 1.2.1.10
   Acetaldehyde + CoA + NAD+ <-> Acetyl-CoA + H+ + NADH  (cytosol)
   Genes: SWC_RS15595
   MetaNetX MNXR353

9. Acetyl-CoA:carbon-dioxide ligase (ADP-forming), EC 6.4.1.2
   Acetyl-CoA + Carboxybiotin-carboxyl-carrier protein -> Holocarboxylase (biotin covalent bound to Lys residue of apoC) + Malonyl-CoA  (cytosol)
   Genes: SWC_RS10125 and SWC_RS10120
   MetaNetX MNXR48676

10. phosphotransacetylase, EC 2.3.1.8
   Acetyl-CoA + phosphate <-> Acetyl phosphate + CoA  (cytosol)
   Genes: SWC_RS04515
   MetaNetX MNXR4502

11. acetate kinase, EC 2.7.2.1
   Acetate + ATP <-> Acetyl phosphate + ADP  (cytosol)
   Genes: SWC_RS10175
   MetaNetX MNXR390

12. acylphosphatase (2), EC 3.6.1.7
   Acetyl phosphate + H2O -> Acetate + H+ + phosphate  (cytosol)
   Genes: SWC_RS08700
   MetaNetX MNXR461

13. pyruvate oxidase, EC 1.2.2.2
   H2O + Pyruvate + Ubiquinone-8 -> Acetate + CO2 + Ubiquinol-8  (cytosol)
   Genes: SWC_RS14060 or SWC_RS14060
   MetaNetX MNXR55841

14. pyruvate decarboxylase, EC 4.1.1.1
   H+ + Pyruvate -> Acetaldehyde + CO2  (cytosol)
   Genes: SWC_RS15790
   MetaNetX MNXR4550

15. Hydroxyacylglutathione Hydrolase, EC 3.1.2.6
   H2O + (R)-S-lactoylglutathionate(1-) -> Reduced glutathione + H+ + D-lactate  (cytosol)
   Genes: SWC_RS09410
   Rhea 25248; KEGG R01736; MetaNetX MNXR100353

16. D-Lactate dehydrogenase irreversible, EC 1.1.2.4, 1.1.2.5
   2 Ferricytochrome c + D-lactate -> 2 Ferrocytochrome C + 2 H+ + Pyruvate  (cytosol)
   Genes: SWC_RS14160 or SWC_RS13980
   MetaNetX MNXR68632

17. D-lactate dehydrogenase, EC 1.1.2.4
   D-lactate + Ubiquinone-8 -> Pyruvate + Ubiquinol-8  (cytosol)
   Genes: SWC_RS14160 or SWC_RS13980
   MetaNetX MNXR69308

18. Lactaldehyde Dehydrogenase, EC 1.2.1.22
   H2O + (S)-lactaldehyde + NAD+ -> 2 H+ + L-lactate + NADH  (cytosol)
   Genes: SWC_RS15690
   Rhea 14280; KEGG R01446; MetaNetX MNXR101018

19. L-Lactate dehydrogenase, irreversible
   2 Ferricytochrome c + L-lactate -> 2 Ferrocytochrome C + 2 H+ + Pyruvate  (cytosol)
   Genes: SWC_RS14370 or SWC_RS16050

20. L-Lactate dehydrogenase (ubiquinone), EC 1.1.2.3
   L-lactate + Ubiquinone-8 -> Pyruvate + Ubiquinol-8  (cytosol)
   Genes: SWC_RS14370 or SWC_RS16050
   MetaNetX MNXR55668

21. L-Lactate dehydrogenase (menaquinone), EC 1.1.2.3
   L-lactate + Menaquinone 8 -> Menaquinol 8 + Pyruvate  (cytosol)
   Genes: SWC_RS14370 or SWC_RS16050
   MetaNetX MNXR69304

22. Malic Enzyme (NADP), EC 1.1.1.40
   L-malate + NADP+ -> CO2 + NADPH + Pyruvate  (cytosol)
   Genes: SWC_RS10130
   Rhea 18256; KEGG R00216; MetaNetX MNXR101443